Metabolic pathways - Halobacillus mangrovi (part 7 of 8)
KEGG pathway hmn01100
Organism: Halobacillus mangrovi (Prokaryotes > Bacteria > Bacilli > Halobacillus)
Genes are placed on KEGG's reference pathway by orthology. The organism may not use every step.

Further reactions:
CMP <=> Cytidine. dATP + Cytidine <=> dADP + CMP (R01548). Catalysed by uridine kinase: HM131_09055, HM131_14360.
CMP <=> Cytidine. dGTP + Cytidine <=> dGDP + CMP (R02091). Catalysed by uridine kinase: HM131_09055, HM131_14360.
CMP <=> Cytidine. dCTP + Cytidine <=> dCDP + CMP (R02371). Catalysed by uridine kinase: HM131_09055, HM131_14360.
CMP <=> Cytidine. dUTP + Cytidine <=> dUDP + CMP (R02372). Catalysed by uridine kinase: HM131_09055, HM131_14360.
CDP <=> CMP. ATP + CMP <=> ADP + CDP (R00512, EC 2.7.4.25). Catalysed by CMP/dCMP kinase: HM131_10455.
dUDP <=> dUMP. ATP + dUMP <=> ADP + dUDP (R02098, EC 2.7.4.9). Catalysed by dTMP kinase: HM131_00925.
dUMP <=> dCMP. dCMP + H2O <=> dUMP + Ammonia (R01663, EC 3.5.4.12). Catalysed by dCMP deaminase: HM131_09170.
Glutaryl-CoA <=> Glutaconyl-1-CoA. Glutaryl-CoA + Acceptor <=> Glutaconyl-1-CoA + Reduced acceptor (R05579, EC 1.3.99.32). Catalysed by glutaryl-CoA dehydrogenase (non-decarboxylating): HM131_06360, HM131_13220.
D-Lysine <=> 6-Amino-2-oxohexanoate. D-Lysine + 2-Oxo acid <=> 6-Amino-2-oxohexanoate + D-Amino acid (R02851, EC 2.6.1.21). Catalysed by D-alanine transaminase: HM131_15475.
L-Serine <=> Dehydroalanine. L-Serine <=> Dehydroalanine + H2O (R00590, EC 4.3.1.17). Catalysed by L-serine dehydratase: HM131_11970, HM131_11975.
L-Serine <=> 5,10-Methylenetetrahydromethanopterin. L-Serine + 5,6,7,8-Tetrahydromethanopterin <=> 5,10-Methylenetetrahydromethanopterin + Glycine + H2O (R09099, EC 2.1.2.1). Catalysed by glycine hydroxymethyltransferase: HM131_04125.
Chitobiose <=> N-Acetyl-D-glucosamine. Chitobiose + H2O <=> 2 N-Acetyl-D-glucosamine (R00022, EC 3.2.1.52). Catalysed by beta-N-acetylhexosaminidase: HM131_03070, HM131_13065.
Uroporphyrinogen I <=> Coproporphyrinogen I. Uroporphyrinogen I <=> Coproporphyrinogen I + 4 CO2 (R04972, EC 4.1.1.37). Catalysed by uroporphyrinogen decarboxylase: HM131_15060.
Heme <=> Heme O. Heme + H2O + trans,trans-Farnesyl diphosphate <=> Heme O + Diphosphate (R07411, EC 2.5.1.141). Catalysed by heme o synthase: HM131_12465.
L-Proline <=> Hydroxyproline. L-Proline + 2-Oxoglutarate + Oxygen <=> Hydroxyproline + Succinate + CO2 (R01252, EC 1.14.11.2). Catalysed by prolyl 4-hydroxylase: HM131_18770.
Hydroxyproline <=> L-1-Pyrroline-3-hydroxy-5-carboxylate. Hydroxyproline + NAD+ <=> L-1-Pyrroline-3-hydroxy-5-carboxylate + NADH + H+ (R03291, EC 1.5.1.2). Catalysed by pyrroline-5-carboxylate reductase: HM131_15685, HM131_17015.
Hydroxyproline <=> L-1-Pyrroline-3-hydroxy-5-carboxylate. Hydroxyproline + NADP+ <=> L-1-Pyrroline-3-hydroxy-5-carboxylate + NADPH + H+ (R03293, EC 1.5.1.2). Catalysed by pyrroline-5-carboxylate reductase: HM131_15685, HM131_17015.
alpha-D-Ribose 1-phosphate <=> D-Ribose 5-phosphate (R01057, EC 5.4.2.2, 5.4.2.7). Catalysed by phosphoglucomutase: HM131_04710; phosphopentomutase: HM131_10185.
UMP <=> UTP. UTP + H2O <=> UMP + Diphosphate (R00662, EC 3.6.1.-). Catalysed by nucleoside triphosphate pyrophosphatase: HM131_08750.
UMP <=> Uridine. UMP + H2O <=> Uridine + Orthophosphate (R00963, EC 3.1.3.5). Catalysed by 5'-nucleotidase: HM131_01485; 5'-nucleotidase / UDP-sugar diphosphatase: HM131_04385.
UMP <=> Uracil. UMP + Diphosphate <=> Uracil + 5-Phospho-alpha-D-ribose 1-diphosphate (R00966, EC 2.4.2.9). Catalysed by uracil phosphoribosyltransferase: HM131_04130; pyrimidine operon attenuation protein / uracil phosphoribosyltransferase: HM131_12165.
UMP <=> Uridine. UTP + Uridine <=> UDP + UMP (R00967). Catalysed by uridine kinase: HM131_09055, HM131_14360.
UMP <=> Uridine. GTP + Uridine <=> GDP + UMP (R00968, EC 2.7.1.48). Catalysed by uridine kinase: HM131_09055, HM131_14360.
UMP <=> Uridine. ITP + Uridine <=> IDP + UMP (R00970). Catalysed by uridine kinase: HM131_09055, HM131_14360.
UMP <=> Uridine. dGTP + Uridine <=> dGDP + UMP (R01880). Catalysed by uridine kinase: HM131_09055, HM131_14360.
UMP <=> Uridine. dTTP + Uridine <=> dTDP + UMP (R02097). Catalysed by uridine kinase: HM131_09055, HM131_14360.
UMP <=> Uridine. dCTP + Uridine <=> dCDP + UMP (R02327). Catalysed by uridine kinase: HM131_09055, HM131_14360.
UMP <=> Uridine. dUTP + Uridine <=> dUDP + UMP (R02332). Catalysed by uridine kinase: HM131_09055, HM131_14360.
Thiamin diphosphate <=> Thiamin triphosphate. Thiamin diphosphate + ADP <=> Thiamin triphosphate + AMP (R11319, EC 2.7.4.3). Catalysed by adenylate kinase: HM131_00325.
Inositol 1-phosphate <=> myo-Inositol. Inositol 1-phosphate + H2O <=> myo-Inositol + Orthophosphate (R01185, EC 3.1.3.25). Catalysed by myo-inositol-1(or 4)-monophosphatase: HM131_12520.
Links Menaquinol and Menaquinone. 2 Menaquinol + Oxygen + n H+ <=> 2 Menaquinone + 2 H2O + n H+ (R09492, EC 7.1.1.5). Catalysed by cytochrome aa3-600 menaquinol oxidase subunit II: HM131_18180; cytochrome aa3-600 menaquinol oxidase subunit I: HM131_03800, HM131_18175; cytochrome aa3-600 menaquinol oxidase subunit III: HM131_18170; cytochrome aa3-600 menaquinol oxidase subunit IV: HM131_18165.
Menaquinone <=> Menaquinol. Menaquinone + H+ + NADH <=> Menaquinol + NAD+ (R02964, EC 1.6.5.2). Catalysed by NAD(P)H dehydrogenase (quinone): HM131_15315.
2-Polyprenyl-6-methoxy-1,4-benzoquinone <=> 2-Polyprenyl-3-methyl-6-methoxy-1,4-benzoquinone. 2-Polyprenyl-6-methoxy-1,4-benzoquinone + S-Adenosyl-L-methionine <=> 2-Polyprenyl-3-methyl-6-methoxy-1,4-benzoquinone + S-Adenosyl-L-homocysteine (R08774). Catalysed by demethylmenaquinone methyltransferase / 2-methoxy-6-polyprenyl-1,4-benzoquinol methylase: HM131_10535.
Links Ubiquinol and Ubiquinone. 2 Ubiquinol + Oxygen + 4 H+ <=> 2 Ubiquinone + 2 H2O + 4 H+ (R11325, EC 7.1.1.7). Catalysed by cytochrome bd ubiquinol oxidase subunit I: HM131_12660, HM131_20150; cytochrome bd ubiquinol oxidase subunit II: HM131_20155, ubiquinol.
L-Homocysteine <=> Hydrogen sulfide. L-Homocysteine + H2O <=> Hydrogen sulfide + Ammonia + 2-Oxobutanoate (R01283, EC 4.4.1.2). Catalysed by cystathionine gamma-lyase / homocysteine desulfhydrase: HM131_16225.
L-Homocysteine <=> L-Methionine. S-Methyl-L-methionine + L-Homocysteine <=> 2 L-Methionine (R11063, EC 2.1.1.10). Catalysed by homocysteine S-methyltransferase: HM131_02255.
meso-2,6-Diaminoheptanedioate <=> UDP-N-acetylmuramoyl-L-alanyl-gamma-D-glutamyl-meso-2,6-diaminopimelate. ATP + UDP-N-acetylmuramoyl-L-alanyl-D-glutamate + meso-2,6-Diaminoheptanedioate <=> ADP + Orthophosphate + UDP-N-acetylmuramoyl-L-alanyl-gamma-D-glutamyl-meso-2,6-diaminopimelate (R02788, EC 6.3.2.13). Catalysed by UDP-N-acetylmuramoyl-L-alanyl-D-glutamate--2,6-diaminopimelate ligase: HM131_02525, HM131_12285, HM131_18120, HM131_20340.
UDP-N-acetylmuramoyl-L-alanyl-gamma-D-glutamyl-meso-2,6-diaminopimelate <=> UDP-N-acetylmuramoyl-L-alanyl-D-glutamyl-6-carboxy-L-lysyl-D-alanyl-D-alanine. ATP + UDP-N-acetylmuramoyl-L-alanyl-gamma-D-glutamyl-meso-2,6-diaminopimelate + D-Alanyl-D-alanine <=> ADP + Orthophosphate + UDP-N-acetylmuramoyl-L-alanyl-D-glutamyl-6-carboxy-L-lysyl-D-alanyl-D-alanine (R04617, EC 6.3.2.10). Catalysed by UDP-N-acetylmuramoyl-tripeptide--D-alanyl-D-alanine ligase: HM131_12280.
UDP-N-acetylmuramoyl-L-alanyl-D-glutamyl-6-carboxy-L-lysyl-D-alanyl-D-alanine <=> Undecaprenyl-diphospho-N-acetylmuramoyl-L-alanyl-D-glutamyl-meso-2,6-diaminopimeloyl-D-alanyl-D-alanine. UDP-N-acetylmuramoyl-L-alanyl-D-glutamyl-6-carboxy-L-lysyl-D-alanyl-D-alanine + di-trans,poly-cis-Undecaprenyl phosphate <=> UMP + Undecaprenyl-diphospho-N-acetylmuramoyl-L-alanyl-D-glutamyl-meso-2,6-diaminopimeloyl-D-alanyl-D-alanine (R05630, EC 2.7.8.13). Catalysed by phospho-N-acetylmuramoyl-pentapeptide-transferase: HM131_12275.
Undecaprenyl-diphospho-N-acetylmuramoyl-L-alanyl-D-glutamyl-meso-2,6-diaminopimeloyl-D-alanyl-D-alanine <=> Undecaprenyl-diphospho-N-acetylmuramoyl-(N-acetylglucosamine)-L-alanyl-D-glutamyl-meso-2,6-diaminopimeloyl-D-alanyl-D-alanine. Undecaprenyl-diphospho-N-acetylmuramoyl-L-alanyl-D-glutamyl-meso-2,6-diaminopimeloyl-D-alanyl-D-alanine + UDP-N-acetyl-alpha-D-glucosamine <=> Undecaprenyl-diphospho-N-acetylmuramoyl-(N-acetylglucosamine)-L-alanyl-D-glutamyl-meso-2,6-diaminopimeloyl-D-alanyl-D-alanine + UDP (R05032, EC 2.4.1.227). Catalysed by UDP-N-acetylglucosamine--N-acetylmuramyl-(pentapeptide) pyrophosphoryl-undecaprenol N-acetylglucosamine transferase: HM131_15610.
Sucrose <=> D-Glucose + D-Fructose. Sucrose + H2O <=> D-Fructose + D-Glucose (R00801, EC 3.2.1.10, 3.2.1.20, 3.2.1.26). Catalysed by oligo-1,6-glucosidase: HM131_02960, HM131_05575, HM131_13120; alpha-glucosidase: HM131_02325, HM131_03705, HM131_08590, HM131_19005, HM131_20375; beta-fructofuranosidase: HM131_03500.
D-Glucose <=> Sucrose. D-Glucose + Levan <=> Sucrose + Levan (R05140, EC 2.4.1.10). Catalysed by levansucrase: HM131_02710, HM131_02715.
alpha,alpha'-Trehalose 6-phosphate <=> D-Glucose. H2O + alpha,alpha'-Trehalose 6-phosphate <=> D-Glucose + D-Glucose 6-phosphate (R00837, EC 3.2.1.93). Catalysed by trehalose-6-phosphate hydrolase: HM131_03240.
Cellobiose <=> D-Glucose. Cellobiose + H2O <=> 2 D-Glucose (R00306, EC 3.2.1.21). Catalysed by beta-glucosidase: HM131_06405; beta-glucosidase: HM131_13650.
Cellodextrin <=> Cellobiose. Cellodextrin + (n-2) H2O <=> (n-2) D-Glucose + Cellobiose (R02887, EC 3.2.1.21). Catalysed by beta-glucosidase: HM131_06405; beta-glucosidase: HM131_13650.
beta-D-Glucoside <=> D-Glucose. beta-D-Glucoside + H2O <=> D-Glucose + ROH (R03527, EC 3.2.1.21). Catalysed by beta-glucosidase: HM131_06405; beta-glucosidase: HM131_13650.
D-Glucuronolactone <=> D-Glucarate. D-Glucuronolactone + NAD+ + 2 H2O <=> D-Glucarate + NADH + H+ (R02957, EC 1.2.1.3). Catalysed by aldehyde dehydrogenase (NAD+): HM131_09930, HM131_12570.
2,5-Dioxopentanoate <=> 2-Oxoglutarate. 2,5-Dioxopentanoate + NAD+ + H2O <=> 2-Oxoglutarate + NADH + H+ (R11768, EC 1.2.1.-). Catalysed by alpha-ketoglutaric semialdehyde dehydrogenase: HM131_13200.
O-Succinyl-L-homoserine <=> 2-Oxobutanoate. O-Succinyl-L-homoserine + H2O <=> 2-Oxobutanoate + Succinate + Ammonia (R00999, EC 2.5.1.48). Catalysed by cystathionine gamma-synthase: HM131_02840, HM131_20180.
O-Succinyl-L-homoserine <=> L-Homocysteine. O-Succinyl-L-homoserine + Hydrogen sulfide <=> L-Homocysteine + Succinate (R01288, EC 2.5.1.48). Catalysed by cystathionine gamma-synthase: HM131_02840, HM131_20180.
Indole-3-acetaldehyde <=> Indole-3-acetate. Indole-3-acetaldehyde + NAD+ + H2O <=> Indole-3-acetate + NADH + H+ (R02678, EC 1.2.1.3). Catalysed by aldehyde dehydrogenase (NAD+): HM131_09930, HM131_12570.
L-Tryptophan <=> Indolepyruvate. L-Tryptophan + H2O + Oxygen <=> Indolepyruvate + Ammonia + Hydrogen peroxide (R00677, EC 1.4.3.2). Catalysed by L-amino-acid oxidase: HM131_05610, HM131_13795.
(Indol-3-yl)acetamide <=> Indole-3-acetate. (Indol-3-yl)acetamide + H2O <=> Indole-3-acetate + Ammonia (R03096, EC 3.5.1.4). Catalysed by amidase: HM131_03065, HM131_18735.
L-Formylkynurenine <=> Formylanthranilate. L-Formylkynurenine + H2O <=> Formylanthranilate + L-Alanine (R03936, EC 3.7.1.3). Catalysed by kynureninase: HM131_03585.
Formylanthranilate <=> Anthranilate. Formylanthranilate + H2O <=> Formate + Anthranilate (R00988, EC 3.5.1.9). Catalysed by arylformamidase: HM131_03580, HM131_04785.
Anthranilate <=> L-Kynurenine. L-Kynurenine + H2O <=> Anthranilate + L-Alanine (R00987, EC 3.7.1.3). Catalysed by kynureninase: HM131_03585.
3-Hydroxyanthranilate <=> Cinnavalininate. 2 3-Hydroxyanthranilate + 4 Oxygen <=> Cinnavalininate + 2 Superoxide + 2 Hydrogen peroxide + 2 H+ (R02670, EC 1.11.1.21, 1.11.1.6). Catalysed by catalase: HM131_02510; catalase-peroxidase: HM131_17755.
Nicotinate D-ribonucleotide <=> Nicotinate. Nicotinate D-ribonucleotide + Diphosphate + ADP + Orthophosphate <=> Nicotinate + 5-Phospho-alpha-D-ribose 1-diphosphate + ATP + H2O + H+ (R01724, EC 6.3.4.21). Catalysed by nicotinate phosphoribosyltransferase: HM131_07910.
Nicotinate D-ribonucleotide <=> Nicotinate D-ribonucleoside. Nicotinate D-ribonucleotide + H2O <=> Nicotinate D-ribonucleoside + Orthophosphate (R03346, EC 3.1.3.5). Catalysed by 5'-nucleotidase: HM131_01485; 5'-nucleotidase / UDP-sugar diphosphatase: HM131_04385.
Nicotinate D-ribonucleoside <=> Nicotinate. Nicotinate D-ribonucleoside + Orthophosphate <=> Nicotinate + alpha-D-Ribose 1-phosphate + H+ (R02295, EC 2.4.2.1). Catalysed by purine-nucleoside phosphorylase: HM131_10190; purine-nucleoside phosphorylase: HM131_07545.
NAD+ <=> NADP+. ATP + NAD+ <=> ADP + NADP+ (R00104, EC 2.7.1.23). Catalysed by NAD+ kinase: HM131_08045, HM131_14650.
NAD+ <=> Nicotinamide. NAD+ + Histone N6-acetyl-L-lysine + H2O <=> Nicotinamide + Histone-L-lysine + O-Acetyl-ADP-ribose + H+ (R10633, EC 2.3.1.286). Catalysed by NAD-dependent protein deacetylase/lipoamidase: HM131_12975.
NAD+ <=> Nicotinamide. NAD+ + Protein N6-acetyl-L-lysine + H2O <=> Nicotinamide + Protein lysine + O-Acetyl-ADP-ribose + H+ (R10634, EC 2.3.1.286). Catalysed by NAD-dependent protein deacetylase/lipoamidase: HM131_12975.
dGDP <=> dGTP. dGTP + Pyruvate <=> dGDP + Phosphoenolpyruvate (R01858, EC 2.7.1.40). Catalysed by pyruvate kinase: HM131_08180.
dGDP <=> dGMP. ATP + dGMP <=> ADP + dGDP (R02090, EC 2.7.4.8). Catalysed by guanylate kinase: HM131_12075.
dCDP <=> dCMP. ATP + dCMP <=> ADP + dCDP (R01665, EC 2.7.4.25). Catalysed by CMP/dCMP kinase: HM131_10455.
4-Methyl-2-oxopentanoate <=> L-Leucine. L-Leucine + H2O + NAD+ <=> 4-Methyl-2-oxopentanoate + Ammonia + NADH + H+ (R01088, EC 1.4.1.9). Catalysed by leucine dehydrogenase: HM131_09825.
Links Enzyme N6-(lipoyl)lysine + 4-Methyl-2-oxopentanoate and [Dihydrolipoyllysine-residue (2-methylpropanoyl)transferase] S-(3-methylbutanoyl)dihydrolipoyllysine. 4-Methyl-2-oxopentanoate + Enzyme N6-(lipoyl)lysine <=> [Dihydrolipoyllysine-residue (2-methylpropanoyl)transferase] S-(3-methylbutanoyl)dihydrolipoyllysine + CO2 (R01702, EC 1.2.4.4). Catalysed by 2-oxoisovalerate dehydrogenase E1 component subunit alpha: HM131_09840, HM131_18440; 2-oxoisovalerate dehydrogenase E1 component subunit beta: HM131_09845, HM131_18435.
L-Alanine <=> Pyruvate. L-Alanine + NAD+ + H2O <=> Pyruvate + Ammonia + NADH + H+ (R00396, EC 1.4.1.1). Catalysed by alanine dehydrogenase: HM131_06055, HM131_08085.
L-Alanine <=> D-Alanine (R00401, EC 5.1.1.1). Catalysed by alanine racemase: HM131_19320.
2,3-Dihydroxytoluene <=> 2-Hydroxy-6-keto-2,4-heptadienoate. 2,3-Dihydroxytoluene + Oxygen <=> 2-Hydroxy-6-keto-2,4-heptadienoate (R04089, EC 1.13.11.2). Catalysed by catechol 2,3-dioxygenase: HM131_12985.
Formate <=> CO2. Formate + NAD+ <=> H+ + CO2 + NADH (R00519, EC 1.17.1.9). Catalysed by formate dehydrogenase major subunit: HM131_13015.
N(omega)-Hydroxyarginine <=> Nitric oxide. 2 N(omega)-Hydroxyarginine + Reduced flavodoxin + 2 Oxygen <=> 2 L-Citrulline + 2 Nitric oxide + Oxidized flavodoxin + 2 H2O (R11713, EC 1.14.14.47). Catalysed by nitric-oxide synthase, bacterial: HM131_19595.
4-Guanidinobutanamide <=> 4-Guanidinobutanoate. 4-Guanidinobutanamide + H2O <=> 4-Guanidinobutanoate + Ammonia (R03180, EC 3.5.1.4). Catalysed by amidase: HM131_03065, HM131_18735.
D-Arginine <=> 5-Guanidino-2-oxopentanoate. D-Arginine + 2-Oxo acid <=> 5-Guanidino-2-oxopentanoate + D-Amino acid (R02924, EC 2.6.1.21). Catalysed by D-alanine transaminase: HM131_15475.
L-Arginine <=> N(omega)-Hydroxyarginine. 2 L-Arginine + 2 Reduced flavodoxin + 2 Oxygen <=> 2 N(omega)-Hydroxyarginine + 2 Oxidized flavodoxin + 2 H2O (R11712, EC 1.14.14.47). Catalysed by nitric-oxide synthase, bacterial: HM131_19595.
L-Citrulline <=> L-Arginine. 2 L-Arginine + 3 Reduced flavodoxin + 4 Oxygen <=> 2 L-Citrulline + 2 Nitric oxide + 3 Oxidized flavodoxin + 4 H2O (R11711, EC 1.14.14.47). Catalysed by nitric-oxide synthase, bacterial: HM131_19595.
Indole <=> L-Tryptophan. L-Serine + Indole <=> L-Tryptophan + H2O (R00674, EC 4.2.1.20). Catalysed by tryptophan synthase alpha chain: HM131_16370; tryptophan synthase beta chain: HM131_16375.
Pyridoxamine phosphate <=> Pyridoxamine. ATP + Pyridoxamine <=> ADP + Pyridoxamine phosphate (R02493, EC 2.7.1.35). Catalysed by pyridoxine kinase: HM131_03200.
D-Gluconic acid <=> 6-Phospho-D-gluconate. ATP + D-Gluconic acid <=> ADP + 6-Phospho-D-gluconate (R01737, EC 2.7.1.12). Catalysed by gluconokinase: HM131_04625.
O-Phospho-L-serine <=> L-Cysteine. O-Phospho-L-serine + Hydrogen sulfide <=> L-Cysteine + Orthophosphate (R07274, EC 2.5.1.47). Catalysed by cysteine synthase: HM131_00690, HM131_03300.
Thiamine <=> 5-(2-Hydroxyethyl)-4-methylthiazole + 4-Amino-5-hydroxymethyl-2-methylpyrimidine. Thiamine + H2O <=> 4-Amino-5-hydroxymethyl-2-methylpyrimidine + 5-(2-Hydroxyethyl)-4-methylthiazole + H+ (R02133, EC 3.5.99.2). Catalysed by thiaminase (transcriptional activator TenA): HM131_02810, HM131_18560.
4-Amino-5-aminomethyl-2-methylpyrimidine <=> 4-Amino-5-hydroxymethyl-2-methylpyrimidine. 4-Amino-5-aminomethyl-2-methylpyrimidine + H2O <=> 4-Amino-5-hydroxymethyl-2-methylpyrimidine + Ammonia (R09993, EC 3.5.99.2). Catalysed by thiaminase (transcriptional activator TenA): HM131_02810, HM131_18560.
Thymine <=> Thymidine. Thymidine + Orthophosphate <=> Thymine + 2-Deoxy-D-ribose 1-phosphate (R01570, EC 2.4.2.2). Catalysed by pyrimidine-nucleoside phosphorylase: deoA.
Thymidine <=> dTMP. ATP + Thymidine <=> ADP + dTMP (R01567, EC 2.7.1.21). Catalysed by thymidine kinase: HM131_04050.
dTTP <=> dTMP. dTTP + H2O <=> dTMP + Diphosphate (R11323, EC 3.6.1.-). Catalysed by nucleoside triphosphate pyrophosphatase: HM131_08750.
Thymidine <=> dTMP. dTMP + H2O <=> Thymidine + Orthophosphate (R01569, EC 3.1.3.5). Catalysed by 5'-nucleotidase: HM131_01485; 5'-nucleotidase / UDP-sugar diphosphatase: HM131_04385.
3-Hydroxypimeloyl-CoA <=> 3-Oxopimeloyl-CoA. 3-Hydroxypimeloyl-CoA + NAD+ <=> 3-Oxopimeloyl-CoA + NADH + H+ (R05305, EC 1.1.1.35). Catalysed by 3-hydroxyacyl-CoA dehydrogenase: HM131_07310.
3-Oxopimeloyl-CoA <=> Glutaryl-CoA. 3-Oxopimeloyl-CoA + CoA <=> Glutaryl-CoA + Acetyl-CoA (R05586, EC 2.3.1.16). Catalysed by acetyl-CoA acyltransferase: HM131_02750, HM131_07315.
Biotin <=> Biotinyl-5'-AMP. ATP + Biotin <=> Diphosphate + Biotinyl-5'-AMP (R01074, EC 6.3.4.15). Catalysed by BirA family transcriptional regulator, biotin operon repressor / biotin---[acetyl-CoA-carboxylase] ligase: HM131_10660.
Biotinyl-5'-AMP <=> Holo-[carboxylase]. Biotinyl-5'-AMP + Apo-[carboxylase] <=> AMP + Holo-[carboxylase] (R05145, EC 6.3.4.15). Catalysed by BirA family transcriptional regulator, biotin operon repressor / biotin---[acetyl-CoA-carboxylase] ligase: HM131_10660.
Urea <=> Urea-1-carboxylate. ATP + Urea + HCO3- <=> ADP + Orthophosphate + Urea-1-carboxylate (R00774, EC 6.3.4.6). Catalysed by urea/guanidine carboxylase: HM131_01990.
Urea-1-carboxylate <=> CO2. Urea-1-carboxylate + H2O <=> 2 CO2 + 2 Ammonia (R00005, EC 3.5.1.54). Catalysed by allophanate hydrolase: HM131_01995.
Urea <=> HCO3-. Urea + 2 H2O <=> HCO3- + 2 Ammonia (R13420, EC 3.5.1.5). Catalysed by urease subunit alpha: HM131_18475; urease subunit beta: HM131_18480; urease subunit gamma: HM131_18485.
HCO3- <=> CO2. HCO3- + H+ <=> CO2 + H2O (R10092, EC 4.2.1.1). Catalysed by carbonic anhydrase: HM131_07710.
Starch <=> Dextrin. Starch <=> Dextrin + Maltose (R02112, EC 3.2.1.133). Catalysed by cyclomaltodextrinase / maltogenic alpha-amylase / neopullulanase: HM131_02470, HM131_06445, HM131_06495.
Cyclomaltodextrin <=> Maltodextrin. Cyclomaltodextrin + H2O <=> Maltodextrin (R03122, EC 3.2.1.54). Catalysed by cyclomaltodextrinase / maltogenic alpha-amylase / neopullulanase: HM131_02470, HM131_06445, HM131_06495.
Maltodextrin <=> Maltose. Maltodextrin + H2O <=> Maltose (R11262, EC 3.2.1.133). Catalysed by cyclomaltodextrinase / maltogenic alpha-amylase / neopullulanase: HM131_02470, HM131_06445, HM131_06495.
Maltose <=> D-Glucose. Maltose + H2O <=> 2 D-Glucose (R00028, EC 3.2.1.20). Catalysed by alpha-glucosidase: HM131_02325, HM131_03705, HM131_08590, HM131_19005, HM131_20375.
S-Adenosyl-L-homocysteine <=> S-Inosyl-L-homocysteine. S-Adenosyl-L-homocysteine + H2O <=> S-Inosyl-L-homocysteine + Ammonia (R00193, EC 3.5.4.28). Catalysed by 5-methylthioadenosine/S-adenosylhomocysteine deaminase: HM131_17305.
4a-Hydroxytetrahydrobiopterin <=> Dihydrobiopterin. 4a-Hydroxytetrahydrobiopterin <=> Dihydrobiopterin + H2O (R04734, EC 4.2.1.96). Catalysed by 4a-hydroxytetrahydrobiopterin dehydratase: HM131_16545.
Tetrahydrobiopterin <=> 7,8-Dihydrobiopterin. Tetrahydrobiopterin + NADP+ <=> 7,8-Dihydrobiopterin + NADPH + H+ (R11765, EC 1.5.1.3). Catalysed by dihydrofolate reductase: HM131_10855.
Naringenin <=> Naringenin 7-O-beta-D-glucoside. Naringenin 7-O-beta-D-glucoside + H2O <=> Naringenin + beta-D-Glucose (R13081, EC 3.2.1.21). Catalysed by beta-glucosidase: HM131_06405; beta-glucosidase: HM131_13650.
(2S)-3-Sulfolactaldehyde <=> (S)-3-Sulfolactate. (2S)-3-Sulfolactaldehyde + NAD+ + H2O <=> (S)-3-Sulfolactate + NADH + H+ (R11677, EC 1.2.1.97). Catalysed by 3-sulfolactaldehyde dehydrogenase: HM131_15620.
(S)-3-Sulfolactate <=> 3-Sulfopyruvate. (S)-3-Sulfolactate + NAD+ <=> 3-Sulfopyruvate + NADH + H+ (R05693, EC 1.1.1.310). Catalysed by (S)-sulfolactate dehydrogenase: HM131_18630.
L-2,4-Diaminobutanoate <=> 1,3-Diaminopropane. L-2,4-Diaminobutanoate <=> 1,3-Diaminopropane + CO2 (R07650, EC 4.1.1.86). Catalysed by L-2,4-diaminobutyrate decarboxylase: HM131_07070.
Ectoine <=> 5-Hydroxyectoine. Ectoine + 2-Oxoglutarate + Oxygen <=> 5-Hydroxyectoine + Succinate + CO2 (R08050, EC 1.14.11.55). Catalysed by ectoine hydroxylase: HM131_04820.
(S)-4-Hydroxymandelonitrile <=> Dhurrin. Dhurrin + H2O <=> (S)-4-Hydroxymandelonitrile + beta-D-Glucose (R10035, EC 3.2.1.21). Catalysed by beta-glucosidase: HM131_06405; beta-glucosidase: HM131_13650.
Reduced FMN <=> FMN. Reduced FMN + NADP+ <=> FMN + NADPH + H+ (R05706, EC 1.5.1.38). Catalysed by FMN reductase: HM131_19545.
Formaldehyde <=> Formate. Formaldehyde + NAD+ + H2O <=> Formate + NADH + H+ (R00604, EC 1.2.1.46). Catalysed by glutathione-independent formaldehyde dehydrogenase: HM131_12735.
S-(Hydroxymethyl)glutathione <=> S-Formylglutathione. S-(Hydroxymethyl)glutathione + NAD+ <=> S-Formylglutathione + NADH + H+ (R06983, EC 1.1.1.284). Catalysed by S-(hydroxymethyl)glutathione dehydrogenase / alcohol dehydrogenase: HM131_17430.
Molybdoenzyme molybdenum cofactor <=> Guanylyl molybdenum cofactor. Molybdoenzyme molybdenum cofactor + GTP <=> Guanylyl molybdenum cofactor + Diphosphate (R11581, EC 2.7.7.77). Catalysed by molybdenum cofactor guanylyltransferase: HM131_10860.
5-Oxoproline <=> L-Glutamate. ATP + 5-Oxoproline + 2 H2O <=> ADP + Orthophosphate + L-Glutamate (R00251, EC 3.5.2.9). Catalysed by 5-oxoprolinase (ATP-hydrolysing) subunit A: HM131_05245, HM131_16880.
Propanoate <=> Propanoyl-CoA. ATP + Propanoate + CoA <=> AMP + Diphosphate + Propanoyl-CoA (R00925, EC 6.2.1.1). Catalysed by acetyl-CoA synthetase: HM131_01015, HM131_11145, HM131_16615.
Propanoate <=> Propanoyl phosphate. ATP + Propanoate <=> ADP + Propanoyl phosphate (R01353, EC 2.7.2.1). Catalysed by acetate kinase: HM131_08055.
D-Tagatose 6-phosphate <=> D-Tagatose 1,6-bisphosphate. D-Tagatose 6-phosphate + ATP <=> D-Tagatose 1,6-bisphosphate + ADP (R03236, EC 2.7.1.11). Catalysed by 6-phosphofructokinase 1: HM131_08175, HM131_18740.
D-Tagatose 6-phosphate <=> D-Tagatose 1,6-bisphosphate. CTP + D-Tagatose 6-phosphate <=> CDP + D-Tagatose 1,6-bisphosphate (R03237, EC 2.7.1.11). Catalysed by 6-phosphofructokinase 1: HM131_08175, HM131_18740.
D-Tagatose 6-phosphate <=> D-Tagatose 1,6-bisphosphate. UTP + D-Tagatose 6-phosphate <=> UDP + D-Tagatose 1,6-bisphosphate (R03238, EC 2.7.1.11). Catalysed by 6-phosphofructokinase 1: HM131_08175, HM131_18740.
D-Tagatose 6-phosphate <=> D-Tagatose 1,6-bisphosphate. ITP + D-Tagatose 6-phosphate <=> IDP + D-Tagatose 1,6-bisphosphate (R03239, EC 2.7.1.11). Catalysed by 6-phosphofructokinase 1: HM131_08175, HM131_18740.
myo-Inositol 4-phosphate <=> myo-Inositol. myo-Inositol 4-phosphate + H2O <=> myo-Inositol + Orthophosphate (R01186, EC 3.1.3.25). Catalysed by myo-inositol-1(or 4)-monophosphatase: HM131_12520.
Glycerone <=> Glycerone phosphate. Phosphoenolpyruvate + Glycerone <=> Pyruvate + Glycerone phosphate (R01012, EC 2.7.1.121). Catalysed by phosphoenolpyruvate---glycerone phosphotransferase subunit DhaK: HM131_06035; phosphoenolpyruvate---glycerone phosphotransferase subunit DhaL: HM131_06040; phosphoenolpyruvate---glycerone phosphotransferase subunit DhaM: HM131_06045.
4-Aminobutyraldehyde <=> 4-Aminobutanoate. 4-Aminobutyraldehyde + NADP+ + H2O <=> 4-Aminobutanoate + NADPH + H+ (R01986, EC 1.2.1.3). Catalysed by aldehyde dehydrogenase (NAD+): HM131_09930, HM131_12570.
4-Aminobutyraldehyde <=> 4-Aminobutanoate. 4-Aminobutyraldehyde + NAD+ + H2O <=> 4-Aminobutanoate + NADH + H+ (R02549, EC 1.2.1.3). Catalysed by aldehyde dehydrogenase (NAD+): HM131_09930, HM131_12570.
Putrescine <=> 4-Aminobutyraldehyde. Putrescine + Pyruvate <=> 4-Aminobutyraldehyde + L-Alanine (R08714, EC 2.6.1.113). Catalysed by putrescine---pyruvate transaminase: HM131_18695.
5-Hydroxy-N-formylkynurenine <=> 5-Hydroxykynurenine. 5-Hydroxy-N-formylkynurenine + H2O <=> 5-Hydroxykynurenine + Formate (R04911, EC 3.5.1.9). Catalysed by arylformamidase: HM131_03580, HM131_04785.
3,4-Dihydroxymandelaldehyde <=> 3,4-Dihydroxyphenylethyleneglycol. 3,4-Dihydroxyphenylethyleneglycol + NAD+ <=> 3,4-Dihydroxymandelaldehyde + NADH + H+ (R04880, EC 1.1.1.1). Catalysed by S-(hydroxymethyl)glutathione dehydrogenase / alcohol dehydrogenase: HM131_17430; acetaldehyde dehydrogenase / alcohol dehydrogenase: HM131_18835.
Creatinine <=> N-Methylhydantoin. Creatinine + H2O <=> N-Methylhydantoin + Ammonia (R02922, EC 3.5.4.21). Catalysed by cytosine/creatinine deaminase: HM131_02105.
L-Glutamate 5-semialdehyde <=> L-Glutamate. L-Glutamate 5-semialdehyde + NAD+ + H2O <=> L-Glutamate + NADH + H+ (R00245, EC 1.2.1.88). Catalysed by 1-pyrroline-5-carboxylate dehydrogenase: HM131_02350, HM131_17790.
3'-Phosphoadenylyl sulfate <=> Adenylyl sulfate. 3'-Phosphoadenylyl sulfate + H2O <=> Adenylyl sulfate + Orthophosphate (R00508, EC 3.1.3.7). Catalysed by bifunctional oligoribonuclease and PAP phosphatase NrnA: HM131_08135.
Galactitol <=> Galactitol 1-phosphate. Galactitol + Protein N(pi)-phospho-L-histidine <=> Galactitol 1-phosphate + Protein histidine (R05570, EC 2.7.1.200). Catalysed by galactitol PTS system EIIA component: HM131_00075, HM131_20525; galactitol PTS system EIIB component: HM131_00065, HM131_00070, HM131_20515, HM131_20520; galactitol PTS system EIIC component: HM131_00060, HM131_20510.
Raffinose <=> Sucrose. Raffinose + H2O <=> D-Galactose + Sucrose (R01103, EC 3.2.1.22). Catalysed by alpha-galactosidase: HM131_04500, HM131_04520.
Raffinose <=> Melibiose. Raffinose + H2O <=> Melibiose + D-Fructose (R02410, EC 3.2.1.26). Catalysed by beta-fructofuranosidase: HM131_03500.
Melibiose <=> D-Glucose. Melibiose + H2O <=> D-Galactose + D-Glucose (R01101, EC 3.2.1.22). Catalysed by alpha-galactosidase: HM131_04500, HM131_04520.
Stachyose <=> D-Gal alpha 1->6D-Gal alpha 1->6D-Glucose. Stachyose + H2O <=> D-Gal alpha 1->6D-Gal alpha 1->6D-Glucose + D-Fructose (R03635, EC 3.2.1.26). Catalysed by beta-fructofuranosidase: HM131_03500.
D-Gal alpha 1->6D-Gal alpha 1->6D-Glucose <=> D-Galactose. D-Gal alpha 1->6D-Gal alpha 1->6D-Glucose + H2O <=> D-Galactose + Melibiose (R05549, EC 3.2.1.22). Catalysed by alpha-galactosidase: HM131_04500, HM131_04520.
Raffinose <=> Stachyose. Stachyose + H2O <=> Raffinose + D-Galactose (R03634, EC 3.2.1.22). Catalysed by alpha-galactosidase: HM131_04500, HM131_04520.
sn-Glycerol 3-phosphate <=> Glycerone phosphate. sn-Glycerol 3-phosphate + NAD+ <=> Glycerone phosphate + NADH + H+ (R00842, EC 1.1.1.94). Catalysed by glycerol-3-phosphate dehydrogenase (NAD(P)+): HM131_10495.
sn-Glycerol 3-phosphate <=> Glycerone phosphate. sn-Glycerol 3-phosphate + NADP+ <=> Glycerone phosphate + NADPH + H+ (R00844, EC 1.1.1.94). Catalysed by glycerol-3-phosphate dehydrogenase (NAD(P)+): HM131_10495.
sn-Glycerol 3-phosphate <=> Glycerol. ATP + Glycerol <=> ADP + sn-Glycerol 3-phosphate (R00847, EC 2.7.1.30). Catalysed by glycerol kinase: HM131_06030, HM131_06780.
sn-Glycerol 3-phosphate <=> Glycerone phosphate. sn-Glycerol 3-phosphate + FAD <=> Glycerone phosphate + FADH2 (R00848, EC 1.1.5.3). Catalysed by glycerol-3-phosphate dehydrogenase: HM131_06785.
sn-Glycerol 3-phosphate <=> 1-Acyl-sn-glycerol 3-phosphate. Acyl phosphate + sn-Glycerol 3-phosphate <=> 1-Acyl-sn-glycerol 3-phosphate + Orthophosphate (R12241, EC 2.3.1.275). Catalysed by acyl phosphate:glycerol-3-phosphate acyltransferase: HM131_11225.
1,2-Diacyl-sn-glycerol <=> Phosphatidate. ATP + 1,2-Diacyl-sn-glycerol <=> ADP + Phosphatidate (R02240, EC 2.7.1.107). Catalysed by diacylglycerol kinase (ATP): HM131_17765.
Diglucosyldiacylglycerol <=> Glycerophosphoglycoglycerolipid. Phosphatidylglycerol + Diglucosyldiacylglycerol <=> 1,2-Diacyl-sn-glycerol + Glycerophosphoglycoglycerolipid (R05081, EC 2.7.8.20). Catalysed by lipoteichoic acid synthase: HM131_02660, HM131_09525, HM131_13325.
